Nicotinate and nicotinamide metabolism - Variovorax paradoxus EPS
KEGG pathway vpe00760
Organism: Variovorax paradoxus EPS (Prokaryotes > Bacteria > Betaproteobacteria > Variovorax)
Projected from a reference pathway through KEGG orthologs, so not all of it need apply to this organism.
Class: Metabolism > Metabolism of cofactors and vitamins

[NAD biosynthesis, aspartate => quinolinate => NAD (module M00115, complete in this genome)]
(1) L-Aspartate => Iminoaspartate. L-Aspartate + Oxygen <=> Iminoaspartate + Hydrogen peroxide (R00481, EC 1.4.3.16). Catalysed by L-aspartate oxidase: Varpa_4759. Alternatively: L-Aspartate + NAD+ <=> Iminoaspartate + NADH + H+ (R07410, EC 1.4.1.21). Catalysed by aspartate dehydrogenase: Varpa_3589. Alternatively: L-Aspartate + NADP+ <=> Iminoaspartate + NADPH + H+ (R07407, EC 1.4.1.21). Catalysed by aspartate dehydrogenase: Varpa_3589.
(2) Iminoaspartate => Quinolinate. Quinolinate + 2 H2O + Orthophosphate <=> Iminoaspartate + Glycerone phosphate (R04292, EC 2.5.1.72). Catalysed by quinolinate synthase: Varpa_4764.
(3) Quinolinate => Nicotinate D-ribonucleotide. Nicotinate D-ribonucleotide + Diphosphate + CO2 <=> Quinolinate + 5-Phospho-alpha-D-ribose 1-diphosphate (R03348, EC 2.4.2.19). Catalysed by nicotinate-nucleotide pyrophosphorylase (carboxylating): Varpa_4765.
(4) Nicotinate D-ribonucleotide <=> Deamino-NAD+. ATP + Nicotinate D-ribonucleotide <=> Diphosphate + Deamino-NAD+ (R03005, EC 2.7.7.1, 2.7.7.18). Catalysed by nicotinate-nucleotide adenylyltransferase: Varpa_2710; bifunctional NMN adenylyltransferase/nudix hydrolase: Varpa_5680.
(5) Deamino-NAD+ => NAD+. ATP + Deamino-NAD+ + Ammonia <=> AMP + Diphosphate + NAD+ (R00189, EC 6.3.1.5). Catalysed by NAD+ synthase: Varpa_0737. Alternatively: ATP + Deamino-NAD+ + L-Glutamine + H2O <=> AMP + Diphosphate + NAD+ + L-Glutamate (R00257, EC 6.3.5.1). Catalysed by NAD+ synthase (glutamine-hydrolysing): Varpa_2543.

[Further reactions]
Nicotinate => 6-Hydroxynicotinate. Nicotinate + H2O + 2 Ferricytochrome <=> 6-Hydroxynicotinate + 2 Ferrocytochrome + 2 H+ (R09473, EC 1.17.2.1). Catalysed by nicotinate dehydrogenase subunit A: Varpa_0217; nicotinate dehydrogenase subunit B: Varpa_0218.
Maleamate => Maleic acid. Maleic acid + Ammonia <=> Maleamate + H2O (R03540, EC 3.5.1.107). Catalysed by maleamate amidohydrolase: Varpa_0931.
Succinate semialdehyde => Succinate. Succinate semialdehyde + NAD+ + H2O <=> Succinate + NADH + H+ (R00713, EC 1.2.1.16). Catalysed by succinate-semialdehyde dehydrogenase / glutarate-semialdehyde dehydrogenase: Varpa_0615, Varpa_4533.
Succinate semialdehyde => Succinate. Succinate semialdehyde + NADP+ + H2O <=> Succinate + NADPH + H+ (R00714, EC 1.2.1.16, 1.2.1.79). Catalysed by succinate-semialdehyde dehydrogenase / glutarate-semialdehyde dehydrogenase: Varpa_0615, Varpa_4533.
6-Hydroxynicotinate => 6-Oxo-1,4,5,6-tetrahydronicotinate. 6-Hydroxynicotinate + Reduced ferredoxin <=> 6-Oxo-1,4,5,6-tetrahydronicotinate + Oxidized ferredoxin (R03164, EC 1.3.7.1). Catalysed by 6-hydroxynicotinate reductase: Varpa_0207.
6-Oxo-1,4,5,6-tetrahydronicotinate => 2-Formylglutarate. 6-Oxo-1,4,5,6-tetrahydronicotinate + 2 H2O <=> 2-Formylglutarate + Ammonia (R07984, EC 3.5.2.18). Catalysed by enamidase: Varpa_0204.
Nicotinate D-ribonucleotide <=> Nicotinate. Nicotinate D-ribonucleotide + Diphosphate + ADP + Orthophosphate <=> Nicotinate + 5-Phospho-alpha-D-ribose 1-diphosphate + ATP + H2O + H+ (R01724, EC 6.3.4.21). Catalysed by nicotinate phosphoribosyltransferase: Varpa_1945.
Nicotinate D-ribonucleotide => Nicotinate D-ribonucleoside. Nicotinate D-ribonucleotide + H2O <=> Nicotinate D-ribonucleoside + Orthophosphate (R03346, EC 3.1.3.5). Catalysed by 5'-nucleotidase: Varpa_0944, Varpa_1152, Varpa_4335; 5'/3'-nucleotidase: Varpa_2048.
Nicotinamide => Nicotinate. Nicotinamide + H2O <=> Nicotinate + Ammonia (R01268, EC 3.5.1.19). Catalysed by nicotinamidase/pyrazinamidase: Varpa_0215.
Nicotinamide D-ribonucleotide <=> NAD+. ATP + Nicotinamide D-ribonucleotide <=> Diphosphate + NAD+ (R00137, EC 2.7.7.1, 2.7.7.18). Catalysed by nicotinate-nucleotide adenylyltransferase: Varpa_2710; bifunctional NMN adenylyltransferase/nudix hydrolase: Varpa_5680.
NAD+ => NADP+. ATP + NAD+ <=> ADP + NADP+ (R00104, EC 2.7.1.23). Catalysed by NAD+ kinase: Varpa_4989.
NAD+ => Nicotinamide. NAD+ + Histone N6-acetyl-L-lysine + H2O <=> Nicotinamide + Histone-L-lysine + O-Acetyl-ADP-ribose + H+ (R10633, EC 2.3.1.286). Catalysed by NAD-dependent protein deacetylase/lipoamidase: Varpa_0304.
NAD+ => Nicotinamide. NAD+ + Protein N6-acetyl-L-lysine + H2O <=> Nicotinamide + Protein lysine + O-Acetyl-ADP-ribose + H+ (R10634, EC 2.3.1.286). Catalysed by NAD-dependent protein deacetylase/lipoamidase: Varpa_0304.
NAD+ <=> NADP+. NADPH + NAD+ + H+ <=> NADP+ + NADH + H+ (R13176, EC 7.1.1.1). Catalysed by proton-translocating NAD(P)+ transhydrogenase subunit alpha: Varpa_0417, Varpa_0418; proton-translocating NAD(P)+ transhydrogenase subunit beta: Varpa_0419.
Nicotinamide D-ribonucleotide <=> Nicotinamide. Nicotinamide D-ribonucleotide + Diphosphate <=> Nicotinamide + 5-Phospho-alpha-D-ribose 1-diphosphate (R01271, EC 2.4.2.12). Catalysed by nicotinamide phosphoribosyltransferase: Varpa_5681.
Nicotinamide D-ribonucleotide => Nicotinate D-ribonucleotide. Nicotinamide D-ribonucleotide + H2O <=> Nicotinate D-ribonucleotide + Ammonia (R02322, EC 3.5.1.42). Catalysed by nicotinamide-nucleotide amidase: Varpa_0516, Varpa_3858, Varpa_3072.
Nicotinamide D-ribonucleotide => Nicotinamide-beta-riboside. Nicotinamide D-ribonucleotide + H2O <=> Nicotinamide-beta-riboside + Orthophosphate (R02323, EC 3.1.3.5). Catalysed by 5'-nucleotidase: Varpa_0944, Varpa_1152, Varpa_4335; 5'/3'-nucleotidase: Varpa_2048.

[Modules complete in this genome]
NAD biosynthesis, aspartate => quinolinate => NAD (M00115)
